One subsystem of EMBL GEMs Lactobacillus helveticus CAUH18, a genome-scale metabolic model of Lactobacillus helveticus CAUH18: 61 reactions and 38 genes.
The model file names no subsystems; reactions are grouped by the subsystem or pathway that their identifiers have in BiGG, VMH, KEGG or MetaCyc, so a group may be only a fragment of its pathway.

1. S-adenosylmethione:2-demthylmenaquinole methyltransferase (menaquinone 8), EC 2.1.1.163
   2-Demethylmenaquinol 8 + S-Adenosyl-L-methionine -> S-Adenosyl-L-homocysteine + H+ + Menaquinol 8  (cytosol)
   Genes: WP_054607579.1

2. 4-amino-2-methyl-5-phosphomethylpyrimidine synthetase
   5-amino-1-(5-phospho-D-ribosyl)imidazole + H2O -> 4-Amino-2-methyl-5-phosphomethylpyrimidine + 2 Formate + 4 H+  (cytosol)

3. Phosphomethylpyrimidine kinase, EC 2.7.4.7
   4-Amino-2-methyl-5-phosphomethylpyrimidine + ATP -> 2-Methyl-4-amino-5-hydroxymethylpyrimidine diphosphate + ADP  (cytosol)
   Genes: WP_041809786.1

4. 2-Methyl-4-amino-5-hydroxymethylpyrimidine diphosphatase
   2-Methyl-4-amino-5-hydroxymethylpyrimidine diphosphate + H2O -> 4-Amino-2-methyl-5-phosphomethylpyrimidine + H+ + Phosphate  (cytosol)
   Genes: WP_003626977.1 or WP_014563473.1 or WP_014563907.1 or WP_041809816.1

5. Thiamine-phosphate diphosphorylase, EC 2.5.1.3
   2-Methyl-4-amino-5-hydroxymethylpyrimidine diphosphate + 4-Methyl-5-(2-phosphoethyl)-thiazole + H+ -> Diphosphate + Thiamin monophosphate  (cytosol)
   Genes: WP_041809786.1

6. Thiamine-phosphate kinase, EC 2.7.4.16
   ATP + Thiamin monophosphate -> ADP + Thiamine diphosphate  (cytosol)

7. Thiamin pyrophosphatase, EC 3.6.1.15
   H2O + Thiamine diphosphate -> H+ + Phosphate + Thiamin monophosphate  (cytosol)
   Genes: WP_003626977.1 or WP_014563473.1

8. L-aspartate oxidase, EC 1.4.3.16
   L-Aspartate + O2 -> H+ + Hydrogen peroxide + Iminoaspartate  (cytosol)

9. Quinolinate synthase, EC 2.5.1.72
   Dihydroxyacetone phosphate + Iminoaspartate -> 2 H2O + Phosphate + Quinolinate  (cytosol)

10. Nicotinate-nucleotide diphosphorylase (carboxylating), EC 2.4.2.19
   2 H+ + 5-Phospho-alpha-D-ribose 1-diphosphate + Quinolinate -> CO2 + Nicotinate D-ribonucleotide + Diphosphate  (cytosol)
   Genes: nadC [WP_014564315_1]

11. Biotin synthase, EC 2.8.1.6
   Dethiobiotin + 2 Sulfur <-> Biotin + Hydrogen sulfide  (cytosol)

12. Dihydrofolate synthase, EC 6.3.2.17
   ATP + Dihydropteroate + L-Glutamate -> ADP + 7,8-Dihydrofolate + H+ + Phosphate  (cytosol)
   Genes: WP_041809569.1

13. Dihydrofolate reductase, EC 1.5.1.3
   7,8-Dihydrofolate + H+ + Nicotinamide adenine dinucleotide phosphate - reduced <-> Nicotinamide adenine dinucleotide phosphate + 5,6,7,8-Tetrahydrofolate  (cytosol)
   Genes: WP_041809559.1

14. Glutathione oxidoreductase, EC 1.8.1.7
   Oxidized glutathione + H+ + Nicotinamide adenine dinucleotide phosphate - reduced <-> 2 Reduced glutathione + Nicotinamide adenine dinucleotide phosphate  (cytosol)
   Genes: AADV52_RS02690 [WP_003626318_1] or WP_014564318.1

15. GTP cyclohydrolase I, EC 3.5.4.16
   GTP + H2O -> 2-Amino-4-hydroxy-6-(erythro-1,2,3-trihydroxypropyl)dihydropteridine triphosphate + Formate + H+  (cytosol)

16. Dihydroneopterin triphosphate pyrophosphatase, EC 3.6.1.67
   2-Amino-4-hydroxy-6-(erythro-1,2,3-trihydroxypropyl)dihydropteridine triphosphate + H2O -> Dihydroneopterin monophosphate + H+ + Diphosphate  (cytosol)
   Genes: WP_023060825.1 or WP_023061400.1

17. Dihydroneopterin monophosphate dephosphorylase, EC 3.6.1.-
   Dihydroneopterin monophosphate + H2O -> Dihydroneopterin + Phosphate  (cytosol)
   Genes: WP_023060825.1 or WP_023061400.1

18. GTP diphosphokinase, EC 2.7.6.5
   ATP + GTP -> AMP + Guanosine 3'-diphosphate 5'-triphosphate + H+  (cytosol)
   Genes: WP_014563962.1 or WP_054607404.1

19. Guanosine 3'-diphosphate 5'-triphosphate 3'-diphosphatase, EC 3.1.7.2
   Guanosine 3'-diphosphate 5'-triphosphate + H2O -> GTP + Diphosphate  (cytosol)

20. Hydroxyethylthiazole kinase, EC 2.7.1.50
   4-Methyl-5-(2-hydroxyethyl)-thiazole + ATP -> 4-Methyl-5-(2-phosphoethyl)-thiazole + ADP + H+  (cytosol)

21. Hydroxymethylpyrimidine kinase (ATP), EC 2.7.1.49
   4-Amino-5-hydroxymethyl-2-methylpyrimidine + ATP -> 4-Amino-2-methyl-5-phosphomethylpyrimidine + ADP + H+  (cytosol)
   Genes: WP_041809786.1 or WP_081008682.1

22. Isopentenyl-diphosphate D-isomerase, EC 5.3.3.2
   Isopentenyl diphosphate <-> Dimethylallyl diphosphate  (cytosol)
   Genes: WP_014563483.1

23. Dimethylallyltranstransferase, EC 2.5.1.1
   Dimethylallyl diphosphate + Isopentenyl diphosphate -> Geranyl diphosphate + Diphosphate  (cytosol)
   Genes: WP_014563115.1 or WP_054607310.1

24. Geranyltranstransferase, EC 2.5.1.10
   Geranyl diphosphate + Isopentenyl diphosphate -> Farnesyl diphosphate + Diphosphate  (cytosol)
   Genes: WP_014563115.1 or WP_054607310.1

25. Octaprenyl pyrophosphate synthase, EC 2.5.1.90
   Farnesyl diphosphate + 5 Isopentenyl diphosphate -> All-trans-Octaprenyl diphosphate + 5 Diphosphate  (cytosol)
   Genes: WP_014563115.1

26. 1,4-dihydroxy-2-naphthoate octaprenyltransferase
   1,4-Dihydroxy-2-naphthoate + All-trans-Octaprenyl diphosphate -> 2-Demethylmenaquinone 8 + CO2 + H+ + Diphosphate  (cytosol)

27. S-adenosylmethione:2-demethylmenaquinone methyltransferase
   2-Demethylmenaquinone 8 + S-Adenosyl-L-methionine -> S-Adenosyl-L-homocysteine + H+ + Menaquinone 8  (cytosol)
   Genes: WP_054607579.1

28. Lipoyl(octanoyl) transferase
   H+ + Octanoyl-ACP (n-C8:0ACP) -> Acyl carrier protein + Octanoate (protein bound)  (cytosol)

29. Lipoate synthase
   [4Fe-4S] iron-sulfur cluster + 2 S-Adenosyl-L-methionine + H+ + Nicotinamide adenine dinucleotide + Octanoate (protein bound) -> [2Fe-2S] iron-sulfur cluster + 2 5'-Deoxyadenosine + 2 Fe2+ + Lipoate (protein bound) + 2 L-Methionine + Nicotinamide adenine dinucleotide - reduced  (cytosol)

30. Biotin synthase
   [2Fe-2S] iron-sulfur cluster + S-Adenosyl-L-methionine + Dethiobiotin -> [2Fe-1S] desulfurated iron-sulfur cluster + Biotin + 5'-Deoxyadenosine + H+ + L-Methionine  (cytosol)

31. ISC [2Fe-2S] regeneration
   [2Fe-1S] desulfurated iron-sulfur cluster + IscS with bound sulfur + IscU scaffold protein -> 4 H+ + IscS sulfur acceptor protein + IscU with bound [2Fe-2S] cluster  (cytosol)
   Genes: WP_014564006.1 and WP_054607443.1

32. ISC Cysteine desulfuration
   L-Cysteine + IscS sulfur acceptor protein -> L-Alanine + IscS with bound sulfur  (cytosol)
   Genes: WP_054607443.1

33. Alanine transaminase
   L-Alanine + Pyridoxal 5'-phosphate -> Pyridoxamine 5'-phosphate + Pyruvate  (cytosol)
   Genes: WP_014562966.1

34. Hypothetical enyme, EC 3.1.3.74
   H2O + Pyridoxamine 5'-phosphate -> Phosphate + Pyridoxamine  (cytosol)
   Genes: AADV52_RS10805 [WP_003632178_1]

35. Pyridoxamine 5'-phosphate oxidase, EC 1.4.3.5
   H2O + O2 + Pyridoxamine 5'-phosphate -> Hydrogen peroxide + Ammonium + Pyridoxal 5'-phosphate  (cytosol)

36. D-alanine transaminase
   D-Alanine + Pyridoxal 5'-phosphate -> Pyridoxamine 5'-phosphate + Pyruvate  (cytosol)
   Genes: WP_014562966.1

37. 1-deoxy-D-xylulose 5-phosphate synthase, EC 2.2.1.7
   Glyceraldehyde 3-phosphate + H+ + Pyruvate -> CO2 + 1-deoxy-D-xylulose 5-phosphate  (cytosol)

38. Thiazole phosphate synthesis
   ATP + L-Cysteine + 1-deoxy-D-xylulose 5-phosphate + L-Tyrosine -> 4-Methyl-5-(2-phosphoethyl)-thiazole + L-Alanine + AMP + CO2 + H+ + H2O + Diphosphate + 4-Hydroxy-benzyl alcohol  (cytosol)
   Genes: WP_003626189.1 and WP_080890103.1

39. Pyridoxal 5-phosphate phosphatase, EC 3.1.3.74
   H2O + Pyridoxal 5'-phosphate -> Phosphate + Pyridoxal  (cytosol)
   Genes: AADV52_RS10805 [WP_003632178_1] or WP_014563907.1 or WP_014563920.1 or WP_041809816.1

40. Pyridoxal kinase, EC 2.7.1.35
   ATP + Pyridoxal -> ADP + H+ + Pyridoxal 5'-phosphate  (cytosol)

41. ISC [2Fe-2S] Synthesis II
   Flavin adenine dinucleotide reduced + 2 Fe2+ + 2 IscS with bound sulfur + IscU with bound [2Fe-2S] cluster -> Flavin adenine dinucleotide oxidized + 6 H+ + 2 IscS sulfur acceptor protein + IscU with two bound [2Fe-2S] clusters  (cytosol)
   Genes: WP_014564006.1 and WP_054607443.1

42. ISC [4Fe-4S] Reduction
   Flavin adenine dinucleotide reduced + 2 H+ + IscU with two bound [2Fe-2S] clusters -> Flavin adenine dinucleotide oxidized + IscU with bound [4Fe-4S] cluster  (cytosol)
   Genes: WP_014564006.1 and WP_054607443.1

43. ISC [4Fe-4S] Transfer
   4 H+ + IscU with bound [4Fe-4S] cluster -> [4Fe-4S] iron-sulfur cluster + IscU scaffold protein  (cytosol)
   Genes: WP_014564006.1 and WP_054607443.1

44. ISC [2Fe-2S] Transfer
   4 H+ + IscU with bound [2Fe-2S] cluster -> [2Fe-2S] iron-sulfur cluster + IscU scaffold protein  (cytosol)
   Genes: WP_014564006.1 and WP_054607443.1

45. 5'-deoxyadenosine nuclosidase
   5'-Deoxyadenosine + H2O -> 5'-deoxyribose + Adenine  (cytosol)
   Genes: AADV52_RS04485 [WP_014919023_1]

46. NAD kinase, EC 2.7.1.23
   ATP + Nicotinamide adenine dinucleotide -> ADP + H+ + Nicotinamide adenine dinucleotide phosphate  (cytosol)
   Genes: WP_012211595.1

47. NAD synthase (nh3), EC 6.3.1.5
   ATP + Deamino-NAD+ + Ammonium -> AMP + H+ + Nicotinamide adenine dinucleotide + Diphosphate  (cytosol)
   Genes: WP_023061224.1

48. Nicotinamide-nucleotide adenylyltransferase, EC 2.7.7.18
   ATP + H+ + NMN -> Nicotinamide adenine dinucleotide + Diphosphate  (cytosol)
   Genes: WP_054607256.1

49. Nicotinamidase, EC 3.5.1.19
   H2O + Nicotinamide -> Nicotinate + Ammonium  (cytosol)
   Genes: WP_054607426.1

50. Naphthoate synthase, EC 4.1.3.36
   O-Succinylbenzoyl-CoA -> Coenzyme A + 1,4-Dihydroxy-2-naphthoate  (cytosol)

51. Pantothenate kinase, EC 2.7.1.33
   ATP + (R)-Pantothenate -> D-4'-Phosphopantothenate + ADP + H+  (cytosol)
   Genes: WP_041809704.1

52. Phosphopantothenate-cysteine ligase, EC 6.3.2.5
   D-4'-Phosphopantothenate + CTP + L-Cysteine -> N-((R)-4-Phosphopantothenoyl)-L-cysteine + CMP + H+ + Diphosphate  (cytosol)
   Genes: WP_042753906.1

53. Phosphopantothenoylcysteine decarboxylase, EC 4.1.1.36
   N-((R)-4-Phosphopantothenoyl)-L-cysteine + H+ -> CO2 + Pantetheine 4'-phosphate  (cytosol)
   Genes: WP_042753906.1

54. Pantetheine-phosphate adenylyltransferase, EC 2.7.7.3
   ATP + H+ + Pantetheine 4'-phosphate -> Dephospho-CoA + Diphosphate  (cytosol)
   Genes: coaD [WP_003627939_1]

55. Dephospho-CoA kinase, EC 2.7.1.24
   ATP + Dephospho-CoA -> ADP + Coenzyme A + H+  (cytosol)
   Genes: WP_054607253.1

56. Riboflavin kinase, EC 2.7.1.26
   ATP + Riboflavin -> ADP + FMN + H+  (cytosol)
   Genes: WP_023062056.1 or WP_080553148.1

57. FMN adenylyltransferase, EC 2.7.7.2
   ATP + FMN + H+ -> Flavin adenine dinucleotide oxidized + Diphosphate  (cytosol)
   Genes: WP_023062056.1

58. 4-Hydroxy-L-threonine kinase, EC 2.7.1
   4-Hydroxy-L-threonine + ATP -> ADP + H+ + O-Phospho-4-hydroxy-L-threonine  (cytosol)

59. 4-Hydroxy-L-threonine synthase, EC 4.2.3.1
   H2O + O-Phospho-4-hydroxy-L-threonine -> 4-Hydroxy-L-threonine + Phosphate  (cytosol)
   Genes: WP_014563455.1

60. Pyridoxine 5-phosphate phosphatase, EC 3.1.3.74
   H2O + Pyridoxine 5'-phosphate -> Phosphate + Pyridoxine  (cytosol)
   Genes: AADV52_RS10805 [WP_003632178_1] or WP_014563920.1

61. Pyridoxine kinase, EC 2.7.1.35
   ATP + Pyridoxine -> ADP + H+ + Pyridoxine 5'-phosphate  (cytosol)

Genes: WP_003626977.1, WP_014563473.1, WP_014563907.1, WP_041809816.1, WP_014563455.1, AADV52_RS04485, WP_014562966.1, WP_054607579.1, WP_041809559.1, WP_041809569.1, WP_014563115.1, WP_054607310.1, WP_023060825.1, WP_023061400.1, WP_054607253.1, WP_023062056.1, AADV52_RS02690, WP_014564318.1, WP_014563962.1, WP_054607404.1, WP_041809786.1, WP_081008682.1, AADV52_RS10805, WP_014564006.1, WP_054607443.1, WP_014563483.1, WP_012211595.1, WP_023061224.1, WP_054607256.1, WP_054607426.1, nadC, WP_014563920.1, WP_041809704.1, WP_042753906.1, coaD, WP_080553148.1, WP_003626189.1, WP_080890103.1

Subsystem: Cofactor and Prosthetic Group Biosynthesis